Path2Models BMID000000142741: Lipopolysaccharide biosynthesis
Organism: Neisseria meningitidis serogroup B (strain M04-240196)
17 reactions and 15 genes.
The model assigns no subsystems; reactions are grouped by the KEGG pathway of their KEGG reaction, so a group may be only a fragment of its pathway. Arrows are two-way because the pipeline did not curate directions.

reaction | equation | compartment | EC | gene rule | PMID
D-glycero-beta-D-manno-heptose-7-phosphate aldose-ketose-isomerase | sedoheptulose 7-phosphate(2-) <-> D-glycero-beta-D-manno-heptose 7-phosphate | intracellular | 5.3.1.28 | NMBM04240196_2033 | -
D-glycero-beta-D-manno-heptose 1,7-bisphosphate 7-phosphohydrolase | D-glycero-beta-D-manno-heptose 1,7-bisphosphate + H2O <-> D-glycero-beta-D-manno-heptose 1-phosphate + phosphate | intracellular | 3.1.3.82 | NMBM04240196_1974 | -
R05146 | (KDO)2-(lauroyl)-lipid IVA + holo-[acyl-carrier protein] <-> a dodecanoyl-[acp] + (KDO)2-lipid IVA | intracellular | 2.3.1.- | NMBM04240196_0797 or NMBM04240196_1743 | -
CMP-3-deoxy-D-manno-oct-2-ulosonate:(KDO)-lipid IVA 3-deoxy-D-manno-oct-2-ulosonate transferase | H(+) + CMP + (KDO)2-lipid IVA <-> (KDO)-lipid IVA + CMP-3-deoxy-D-manno-octulosonate | intracellular | 2.4.99.13 | NMBM04240196_0015 | -
CTP:3-deoxy-D-manno-octulosonate cytidylyltransferase | H(+) + diphosphate(3-) + CMP-3-deoxy-D-manno-octulosonate <-> CTP(3-) + 3-deoxy-D-manno-octulosonate | intracellular | 2.7.7.38 | NMBM04240196_1492 | -
3-Deoxy-D-manno-octulosonate-8-phosphate 8-phosphohydrolase | phosphate + 3-deoxy-D-manno-octulosonate <-> 8-phosphonato-3-deoxy-D-manno-oct-2-ulosonate(3-) + H2O | intracellular | 3.1.3.45 | NMBM04240196_0360 | -
phosphoenolpyruvate:D-arabinose-5-phosphate C-(1-carboxyvinyl)transferase (phosphate-hydrolysing, 2-carboxy-2-oxoethyl-forming) | D-arabinose 5-phosphate + H2O + phosphoenolpyruvate <-> 8-phosphonato-3-deoxy-D-manno-oct-2-ulosonate(3-) + phosphate | intracellular | 2.5.1.55, 4.1.2.16 | NMBM04240196_0918 | -
CMP-3-deoxy-D-manno-oct-2-ulosonate:lipid IVA 3-deoxy-D-manno-oct-2-ulosonate transferase | H(+) + (KDO)-lipid IVA + CMP <-> lipid IVA(4-) + CMP-3-deoxy-D-manno-octulosonate | intracellular | 2.4.99.12 | NMBM04240196_0015 | -
ATP:2,3,2',3'-tetrakis(3-hydroxytetradecanoyl)-D-glucosaminyl-beta-D-1,6-glucosaminyl-alpha-phosphate 4-O'-phosphotransferase | H(+) + lipid IVA(4-) + ADP <-> lipid A disaccharide + ATP | intracellular | 2.7.1.130 | NMBM04240196_1495 | -
UDP-2,3-bis(3-hydroxytetradecanoyl)glucosamine:2,3-bis-(3-hydroxytetradecanoyl)-alpha-D-glucosaminyl-1-phosphate 2,3-bis(3-hydroxytetradecanoyl)-glucosaminyltransferase | H(+) + lipid A disaccharide + UDP <-> UDP-2,3-bis(3-hydroxytetradecanoyl)-D-glucosamine(2-) + lipid X(2-) | intracellular | 2.4.1.182 | NMBM04240196_0206 | -
UDP-2,3-bis[(3R)-3-hydroxymyristoyl]-alpha-D-glucosamine 2,3-bis[(3R)-3-hydroxymyristoyl]-beta-D-glucosaminyl 1-phosphate phosphohydrolase | 2 H(+) + lipid X(2-) + UMP(2-) <-> UDP-2,3-bis(3-hydroxytetradecanoyl)-D-glucosamine(2-) + H2O | intracellular | 3.6.1.54 | NMBM04240196_1621 | -
(3R)-3-hydroxymyristoyl-[acyl-carrier protein]:UDP-3-O-[(3R)-3-hydroxymyristoyl]-alpha-D-glucosamine N-acetyltransferase | UDP-2,3-bis(3-hydroxytetradecanoyl)-D-glucosamine(2-) + holo-[acyl-carrier protein] <-> (3R)-3-Hydroxytetradecanoyl-[acyl-carrier protein] + UDP-3-O-[(3R)-3-hydroxytetradecanoyl]-D-glucosamine(1-) | intracellular | 2.3.1.191 | NMBM04240196_0187 | -
(R)-3-Hydroxytetradecanoly-[acyl-carrier-protein]:UDP-N-acetyl-glucosamine 3-O-(3-hydroxytetradecanoyl)transferase | UDP-3-O-[(3R)-3-hydroxytetradecanoyl]-N-acetyl-alpha-D-glucosamine + holo-[acyl-carrier protein] <-> (3R)-3-Hydroxytetradecanoyl-[acyl-carrier protein] + UDP-N-acetyl-alpha-D-glucosamine(2-) | intracellular | 2.3.1.129 | NMBM04240196_0185 | -
UDP-3-O-[(3R)-3-hydroxymyristoyl]-N-acetylglucosamine amidohydrolase | H2O + UDP-3-O-[(3R)-3-hydroxytetradecanoyl]-N-acetyl-alpha-D-glucosamine <-> UDP-3-O-[(3R)-3-hydroxytetradecanoyl]-D-glucosamine(1-) + acetate | intracellular | 3.5.1.108 | NMBM04240196_0017 | -
ADP-D-glycero-D-manno-heptose 6-epimerase | ADP-D-glycero-D-manno-heptose(2-) <-> ADP-L-glycero-beta-D-manno-heptose | intracellular | 5.1.3.20 | NMBM04240196_1338 | -
D-glycero-alpha-D-manno-heptose 1,7-bisphosphate 7-phosphohydrolase | H2O + D-glycero-alpha-D-manno-heptose 1,7-bisphosphate <-> D-glycero-alpha-D-manno-heptose 1-phosphate + phosphate | intracellular | 3.1.3.83 | NMBM04240196_1974 | -
D-glycero-alpha-D-manno-heptose 7-phosphate aldose-ketose-isomerase | sedoheptulose 7-phosphate(2-) <-> D-glycero-alpha-D-manno-heptose 7-phosphate | intracellular | 5.3.1.28 | NMBM04240196_2033 | -